Biosynthesis of cofactors - Bombus vosnesenskii (yellow-faced bumblebee)
KEGG pathway bvk01240
Organism: Bombus vosnesenskii (yellow-faced bumblebee) (Eukaryotes > Animals > Insects > Hymenoptera)
The steps and any description are KEGG's general ones. This genome's genes are matched to them by orthology.
Class: Pathway map

## Heme biosynthesis, animals and fungi, glycine => heme (module M00868, complete in this genome)
(1) Glycine => 5-Aminolevulinate. Succinyl-CoA + Glycine <=> 5-Aminolevulinate + CoA + CO2 (R00830, EC 2.3.1.37). Catalysed by 5-aminolevulinate synthase: Alas (117239175).
(2) 5-Aminolevulinate => Porphobilinogen. 2 5-Aminolevulinate <=> Porphobilinogen + 2 H2O (R00036, EC 4.2.1.24). Catalysed by porphobilinogen synthase: Pbgs (117241350).
(3) Porphobilinogen => Hydroxymethylbilane. 4 Porphobilinogen + H2O <=> Hydroxymethylbilane + 4 Ammonia (R00084, EC 2.5.1.61). Catalysed by hydroxymethylbilane synthase: l(3)02640 (117234772).
(4) Hydroxymethylbilane => Uroporphyrinogen III. Hydroxymethylbilane <=> Uroporphyrinogen III + H2O (R03165, EC 4.2.1.75). Catalysed by uroporphyrinogen-III synthase: Uros1 (117231085).
(5) Uroporphyrinogen III => Coproporphyrinogen III. Uroporphyrinogen III <=> Coproporphyrinogen III + 4 CO2 (R03197, EC 4.1.1.37). Catalysed by uroporphyrinogen decarboxylase: Urod (117232472).
(6) Coproporphyrinogen III => Protoporphyrinogen IX. Coproporphyrinogen III + Oxygen <=> Protoporphyrinogen IX + 2 CO2 + 2 H2O (R03220, EC 1.3.3.3). Catalysed by coproporphyrinogen III oxidase: Coprox (117240248).
(7) Protoporphyrinogen IX => Protoporphyrin. Protoporphyrinogen IX + 3 Oxygen <=> Protoporphyrin + 3 Hydrogen peroxide (R03222, EC 1.3.3.4). Catalysed by protoporphyrinogen/coproporphyrinogen III oxidase: Ppox (117231165).
(8) Protoporphyrin => Heme. Protoporphyrin + Fe2+ <=> Heme + 2 H+ (R00310, EC 4.98.1.1). Catalysed by protoporphyrin/coproporphyrin ferrochelatase: FeCH (117240671).

## Ubiquinone biosynthesis, eukaryotes, 4-hydroxybenzoate + polyprenyl-PP => ubiquinone (module M00128, complete in this genome)
(1) 4-Hydroxybenzoate + all-trans-Polyprenyl diphosphate => 4-Hydroxy-3-polyprenylbenzoate. all-trans-Polyprenyl diphosphate + 4-Hydroxybenzoate <=> 4-Hydroxy-3-polyprenylbenzoate + Diphosphate (R05000, EC 2.5.1.39). Catalysed by 4-hydroxybenzoate polyprenyltransferase: Coq2 (117243025).
(2) 4-Hydroxy-3-polyprenylbenzoate => 3,4-Dihydroxy-5-polyprenylbenzoate. 4-Hydroxy-3-polyprenylbenzoate + 2 Reduced [2Fe-2S] ferredoxin + Oxygen + 2 H+ <=> 3,4-Dihydroxy-5-polyprenylbenzoate + 2 Oxidized [2Fe-2S] ferredoxin + H2O (R08770, EC 1.14.15.45). Catalysed by 4-hydroxy-3-polyprenylbenzoate 5-hydroxylase / 2-methoxy-6-polyprenylphenol 4-hydroxylase: Coq6 (117231009).
(3) 3,4-Dihydroxy-5-polyprenylbenzoate => 3-Methoxy-4-hydroxy-5-polyprenylbenzoate. 3,4-Dihydroxy-5-polyprenylbenzoate + S-Adenosyl-L-methionine <=> 3-Methoxy-4-hydroxy-5-polyprenylbenzoate + S-Adenosyl-L-homocysteine (R08771, EC 2.1.1.114). Catalysed by polyprenyldihydroxybenzoate methyltransferase / 3-demethylubiquinol 3-O-methyltransferase: Coq3 (117242421).
(4) 3-Methoxy-4-hydroxy-5-polyprenylbenzoate => 2-Polyprenyl-6-methoxyphenol. 3-Methoxy-4-hydroxy-5-polyprenylbenzoate <=> 2-Polyprenyl-6-methoxyphenol + CO2 (R08772, EC 4.1.1.130). Catalysed by 4-hydroxy-3-methoxy-5-polyprenylbenzoate decarboxylase: 117236077.
(5) 2-Polyprenyl-6-methoxyphenol => 2-Methoxy-6-all-trans-polyprenyl-1,4-benzoquinol. 2-Polyprenyl-6-methoxyphenol + 2 Reduced [2Fe-2S] ferredoxin + Oxygen + 2 H+ <=> 2-Methoxy-6-all-trans-polyprenyl-1,4-benzoquinol + 2 Oxidized [2Fe-2S] ferredoxin + H2O (R13426, EC 1.14.15.46). Catalysed by 4-hydroxy-3-polyprenylbenzoate 5-hydroxylase / 2-methoxy-6-polyprenylphenol 4-hydroxylase: Coq6.
(6) 2-Methoxy-6-all-trans-polyprenyl-1,4-benzoquinol => 5-Methoxy-2-methyl-3-(all-trans-polyprenyl)benzene-1,4-diol. S-Adenosyl-L-methionine + 2-Methoxy-6-all-trans-polyprenyl-1,4-benzoquinol <=> S-Adenosyl-L-homocysteine + 5-Methoxy-2-methyl-3-(all-trans-polyprenyl)benzene-1,4-diol (R09737, EC 2.1.1.201). Catalysed by 2-methoxy-6-polyprenyl-1,4-benzoquinol methylase: Coq5 (117232594).
(7) 5-Methoxy-2-methyl-3-(all-trans-polyprenyl)benzene-1,4-diol => 2-Polyprenyl-3-methyl-6-methoxy-1,4-benzoquinone. Reaction R13456. No gene is listed for this step.
(8) 2-Polyprenyl-3-methyl-6-methoxy-1,4-benzoquinone => 2-Polyprenyl-3-methyl-5-hydroxy-6-methoxy-1,4-benzoquinone. 2-Polyprenyl-3-methyl-6-methoxy-1,4-benzoquinone + NADH + Oxygen <=> 2-Polyprenyl-3-methyl-5-hydroxy-6-methoxy-1,4-benzoquinone + NAD+ + H2O (R13408, EC 1.14.13.253). Catalysed by 3-demethoxyubiquinone 3-hydroxylase (NADH): Coq7 (117232906).
(9) 2-Polyprenyl-3-methyl-5-hydroxy-6-methoxy-1,4-benzoquinone => Ubiquinone. 2-Polyprenyl-3-methyl-5-hydroxy-6-methoxy-1,4-benzoquinone + S-Adenosyl-L-methionine <=> Ubiquinone + S-Adenosyl-L-homocysteine (R08781, EC 2.1.1.64). Catalysed by polyprenyldihydroxybenzoate methyltransferase / 3-demethylubiquinol 3-O-methyltransferase: Coq3.

## Adenine ribonucleotide biosynthesis, IMP => ADP,ATP (module M00049, complete in this genome)
(1) IMP => N6-(1,2-Dicarboxyethyl)-AMP. GTP + IMP + L-Aspartate <=> GDP + Orthophosphate + N6-(1,2-Dicarboxyethyl)-AMP (R01135, EC 6.3.4.4). Catalysed by adenylosuccinate synthase: Adss (117243394).
(2) N6-(1,2-Dicarboxyethyl)-AMP => AMP. N6-(1,2-Dicarboxyethyl)-AMP <=> Fumarate + AMP (R01083, EC 4.3.2.2). Catalysed by adenylosuccinate lyase: Adsl (117243150).
(3) AMP => ADP. ATP + AMP <=> 2 ADP (R00127, EC 2.7.4.3). Catalysed by adenylate kinase: 117231682, Ak1 (117236063), Ak2 (117238233); adenylate kinase: Ak6 (117240073). Alternatively: Nucleoside triphosphate + AMP <=> NDP + ADP (R00333, EC 2.7.4.10). Catalysed by nucleoside-triphosphate--adenylate kinase: Ak3 (117242256).
(4) ADP => ATP. ATP + NDP <=> ADP + Nucleoside triphosphate (R00331, EC 2.7.4.6). Catalysed by nucleoside-diphosphate kinase: nmdyn-D7 (117233690), awd (117236192), 117237567.

## Pyrimidine ribonucleotide biosynthesis, UMP => UDP/UTP,CDP/CTP (module M00052, complete in this genome)
(1) UMP <=> UDP. ATP + UMP <=> ADP + UDP (R00158, EC 2.7.4.14). Catalysed by UMP-CMP kinase: Dak1 (117243046).
(2) UDP <=> UTP. ATP + UDP <=> ADP + UTP (R00156, EC 2.7.4.6). Catalysed by nucleoside-diphosphate kinase: nmdyn-D7, awd, 117237567.
(3) UTP => CTP. ATP + UTP + Ammonia <=> ADP + Orthophosphate + CTP (R00571, EC 6.3.4.2). Catalysed by CTP synthase: Ctps (117232678). Alternatively: ATP + UTP + L-Glutamine + H2O <=> ADP + Orthophosphate + CTP + L-Glutamate (R00573, EC 6.3.4.2). Catalysed by CTP synthase: Ctps.
(4) CTP <=> CDP. ATP + CDP <=> ADP + CTP (R00570, EC 2.7.4.6). Catalysed by nucleoside-diphosphate kinase: nmdyn-D7, awd, 117237567.

## C1-unit interconversion, eukaryotes (module M00141, complete in this genome)
(1) Tetrahydrofolate => 5,10-Methylenetetrahydrofolate. 5,10-Methylenetetrahydrofolate + Glycine + H2O <=> Tetrahydrofolate + L-Serine (R00945, EC 2.1.2.1). Catalysed by glycine hydroxymethyltransferase: Shmt (117231296).
(2) 5,10-Methylenetetrahydrofolate <=> 5,10-Methenyltetrahydrofolate. 5,10-Methylenetetrahydrofolate + NADP+ <=> 5,10-Methenyltetrahydrofolate + NADPH (R01220, EC 1.5.1.5). Catalysed by methylenetetrahydrofolate dehydrogenase (NADP+) / methenyltetrahydrofolate cyclohydrolase / formyltetrahydrofolate synthetase: pug (117234666). Alternatively: 5,10-Methylenetetrahydrofolate + NAD+ <=> 5,10-Methenyltetrahydrofolate + NADH (R01218, EC 1.5.1.15). Catalysed by methylenetetrahydrofolate dehydrogenase(NAD+) / 5,10-methenyltetrahydrofolate cyclohydrolase: Nmdmc (117231321).
(3) 5,10-Methenyltetrahydrofolate <=> 10-Formyltetrahydrofolate. 5,10-Methenyltetrahydrofolate + H2O <=> 10-Formyltetrahydrofolate + H+ (R01655, EC 3.5.4.9). Catalysed by methylenetetrahydrofolate dehydrogenase (NADP+) / methenyltetrahydrofolate cyclohydrolase / formyltetrahydrofolate synthetase: pug; methylenetetrahydrofolate dehydrogenase(NAD+) / 5,10-methenyltetrahydrofolate cyclohydrolase: Nmdmc.
(4) 10-Formyltetrahydrofolate => Tetrahydrofolate. Tetrahydrofolate + Formate + ATP <=> ADP + Orthophosphate + 10-Formyltetrahydrofolate (R00943, EC 6.3.4.3). Catalysed by methylenetetrahydrofolate dehydrogenase (NADP+) / methenyltetrahydrofolate cyclohydrolase / formyltetrahydrofolate synthetase: pug.

## Coenzyme A biosynthesis, pantothenate => CoA (module M00120, complete in this genome)
(1) Pantothenate => D-4'-Phosphopantothenate. ATP + Pantothenate <=> ADP + D-4'-Phosphopantothenate (R03018, EC 2.7.1.33). Catalysed by type II pantothenate kinase: fbl (117230789).
(2) D-4'-Phosphopantothenate => (R)-4'-Phosphopantothenoyl-L-cysteine. ATP + D-4'-Phosphopantothenate + L-Cysteine <=> AMP + Diphosphate + (R)-4'-Phosphopantothenoyl-L-cysteine (R04230, EC 6.3.2.51). Catalysed by phosphopantothenate---cysteine ligase (ATP): Ppcs (117232053).
(3) (R)-4'-Phosphopantothenoyl-L-cysteine => Pantetheine 4'-phosphate. (R)-4'-Phosphopantothenoyl-L-cysteine <=> Pantetheine 4'-phosphate + CO2 (R03269, EC 4.1.1.36). Catalysed by phosphopantothenoylcysteine decarboxylase: Ppcdc (117234195).
(4) Pantetheine 4'-phosphate => Dephospho-CoA. ATP + Pantetheine 4'-phosphate <=> Diphosphate + Dephospho-CoA (R03035, EC 2.7.7.3). Catalysed by phosphopantetheine adenylyltransferase / dephospho-CoA kinase: Ppat-Dpck (117235092).
(5) Dephospho-CoA => CoA. ATP + Dephospho-CoA <=> ADP + CoA (R00130, EC 2.7.1.24). Catalysed by phosphopantetheine adenylyltransferase / dephospho-CoA kinase: Ppat-Dpck.

## Molybdenum cofactor biosynthesis, GTP => molybdenum cofactor (module M00880, complete in this genome)
(1) GTP => (8S)-3',8-Cyclo-7,8-dihydroguanosine 5'-triphosphate. GTP + S-Adenosyl-L-methionine + Reduced acceptor <=> (8S)-3',8-Cyclo-7,8-dihydroguanosine 5'-triphosphate + 5'-Deoxyadenosine + L-Methionine + Acceptor (R09394, EC 4.1.99.22). Catalysed by GTP 3',8-cyclase / cyclic pyranopterin monophosphate synthase: Mocs1 (117236876).
(2) (8S)-3',8-Cyclo-7,8-dihydroguanosine 5'-triphosphate => Precursor Z. (8S)-3',8-Cyclo-7,8-dihydroguanosine 5'-triphosphate + H2O <=> Precursor Z + Diphosphate (R11372, EC 4.6.1.17). Catalysed by GTP 3',8-cyclase / cyclic pyranopterin monophosphate synthase: Mocs1.
(3) Precursor Z => Molybdopterin. Precursor Z + 2 Thiocarboxy-[sulfur-carrier protein] <=> Molybdopterin + 2 Sulfur-carrier protein (R09395, EC 2.8.1.12). Catalysed by molybdopterin synthase catalytic subunit: Mocs2B (117231066).
(4) Molybdopterin => Adenylated molybdopterin. ATP + Molybdopterin <=> Diphosphate + Adenylated molybdopterin (R09726, EC 2.7.7.75). Catalysed by gephyrin: cin (117240019).
(5) Adenylated molybdopterin => Molybdoenzyme molybdenum cofactor. Adenylated molybdopterin + Molybdate <=> Molybdoenzyme molybdenum cofactor + AMP + H2O (R09735, EC 2.10.1.1). Catalysed by gephyrin: cin.

## Glutathione biosynthesis, glutamate => glutathione (module M00118, complete in this genome)
(1) L-Glutamate => gamma-L-Glutamyl-L-cysteine. ATP + L-Glutamate + L-Cysteine <=> ADP + Orthophosphate + gamma-L-Glutamyl-L-cysteine (R00894, EC 6.3.2.2). Catalysed by glutamate---cysteine ligase catalytic subunit: Gclc (117233681); glutamate---cysteine ligase regulatory subunit: Gclm (117238706).
(2) gamma-L-Glutamyl-L-cysteine => Glutathione. ATP + gamma-L-Glutamyl-L-cysteine + Glycine <=> ADP + Orthophosphate + Glutathione (R00497, EC 6.3.2.3). Catalysed by glutathione synthase: 117235755, 117239366.

## Ascorbate biosynthesis, animals, glucose-1P => ascorbate (module M00129, partly present)
(1) D-Glucose 1-phosphate => UDP-glucose. UTP + D-Glucose 1-phosphate <=> Diphosphate + UDP-glucose (R00289, EC 2.7.7.9). Catalysed by UTP--glucose-1-phosphate uridylyltransferase: UGP (117236522).
(2) UDP-glucose => UDP-glucuronate. UDP-glucose + H2O + 2 NAD+ <=> UDP-glucuronate + 2 NADH + 2 H+ (R00286, EC 1.1.1.22). Catalysed by UDPglucose 6-dehydrogenase: sgl (117242007).
(3) UDP-glucuronate => beta-D-Glucuronoside. UDP-glucuronate + ROH <=> UDP + beta-D-Glucuronoside (R01383, EC 2.4.1.17). Catalysed by glucuronosyltransferase: 117231400, 117231401, 117231402, 117232335, 117233074, 117233801, 117241042.
(4) beta-D-Glucuronoside => D-Glucuronate. H2O + beta-D-Glucuronoside <=> D-Glucuronate + Alcohol (R01478, EC 3.2.1.31). Catalysed by beta-glucuronidase: 117234039.
(5) D-Glucuronate => L-Gulonate. L-Gulonate + NADP+ <=> D-Glucuronate + NADPH + H+ (R01481, EC 1.1.1.2). Catalysed by alcohol dehydrogenase (NADP+): 117232565, 117243004.
(6) L-Gulonate => L-Gulono-1,4-lactone. L-Gulono-1,4-lactone + H2O <=> L-Gulonate (R02933, EC 3.1.1.17). Catalysed by gluconolactonase: 117236558, 117236559.
(7) L-Gulono-1,4-lactone => Ascorbate. Reaction R03184 then R00647 or R10053. No gene is listed for this step.

## De novo pyrimidine biosynthesis, glutamine (+ PRPP) => UMP (module M00051, partly present)
(1) L-Glutamine => Carbamoyl phosphate. 2 ATP + L-Glutamine + HCO3- + H2O <=> 2 ADP + Orthophosphate + L-Glutamate + Carbamoyl phosphate (R00575, EC 6.3.5.5). Catalysed by carbamoyl-phosphate synthase / aspartate carbamoyltransferase / dihydroorotase: rudimentary (117237966).
(2) Carbamoyl phosphate => N-Carbamoyl-L-aspartate. Carbamoyl phosphate + L-Aspartate <=> Orthophosphate + N-Carbamoyl-L-aspartate (R01397, EC 2.1.3.2). Catalysed by carbamoyl-phosphate synthase / aspartate carbamoyltransferase / dihydroorotase: rudimentary.
(3) N-Carbamoyl-L-aspartate => (S)-Dihydroorotate. (S)-Dihydroorotate + H2O <=> N-Carbamoyl-L-aspartate (R01993, EC 3.5.2.3). Catalysed by carbamoyl-phosphate synthase / aspartate carbamoyltransferase / dihydroorotase: rudimentary.
(4) (S)-Dihydroorotate => Orotate. (S)-Dihydroorotate + Quinone <=> Orotate + Hydroquinone (R01868, EC 1.3.5.2). Catalysed by dihydroorotate dehydrogenase: Dhod (117230614).
(5) Orotate + 5-Phospho-alpha-D-ribose 1-diphosphate => Orotidine 5'-phosphate. Orotidine 5'-phosphate + Diphosphate <=> Orotate + 5-Phospho-alpha-D-ribose 1-diphosphate (R01870, EC 2.4.2.10). Catalysed by uridine monophosphate synthetase: r-l (117242782).
(6) Orotidine 5'-phosphate => UMP. Orotidine 5'-phosphate <=> UMP + CO2 (R00965, EC 4.1.1.23). Catalysed by uridine monophosphate synthetase: r-l.

## Heme biosynthesis, bacteria, glutamyl-tRNA => coproporphyrin III => heme (module M00926, partly present)
(1) L-Glutamyl-tRNA(Glu) => (S)-4-Amino-5-oxopentanoate. Reaction R04109. No gene is listed for this step.
(2) (S)-4-Amino-5-oxopentanoate => 5-Aminolevulinate. Reaction R02272. No gene is listed for this step.
(3) 5-Aminolevulinate => Porphobilinogen. Reaction R00036 (Pbgs), as in step 2 of module M00868.
(4) Porphobilinogen => Hydroxymethylbilane. Reaction R00084 (l(3)02640), as in step 3 of module M00868.
(5) Hydroxymethylbilane => Uroporphyrinogen III. Reaction R03165 (Uros1), as in step 4 of module M00868.
(6) Uroporphyrinogen III => Coproporphyrinogen III. Reaction R03197 (Urod), as in step 5 of module M00868.
(7) Coproporphyrinogen III => Coproporphyrin III. Coproporphyrinogen III + 3 Oxygen <=> Coproporphyrin III + 3 Hydrogen peroxide (R04178, EC 1.3.3.15). Catalysed by protoporphyrinogen/coproporphyrinogen III oxidase: Ppox.
(8) Coproporphyrin III => Fe-coproporphyrin III. Fe-coproporphyrin III + 2 H+ <=> Coproporphyrin III + Fe2+ (R11329, EC 4.99.1.9). Catalysed by protoporphyrin/coproporphyrin ferrochelatase: FeCH.
(9) Fe-coproporphyrin III => Heme. Reaction R11522. No gene is listed for this step.

## Lipoic acid biosynthesis, plants and bacteria, octanoyl-ACP => dihydrolipoyl-E2/H (module M00881, partly present)
(1) Octanoyl-[acp] => [Lipoyl-carrier protein E2]-N6-octanoyl-L-lysine. Octanoyl-[acp] + Lipoyl-carrier protein E2 <=> [Lipoyl-carrier protein E2]-N6-octanoyl-L-lysine + Acyl-carrier protein (R12427, EC 2.3.1.181). Catalysed by lipoyltransferase 1: Lipt1 (117239547).
(2) [Lipoyl-carrier protein E2]-N6-octanoyl-L-lysine => Enzyme N6-(dihydrolipoyl)lysine. [Lipoyl-carrier protein E2]-N6-octanoyl-L-lysine + [Fe-S] cluster scaffold protein carrying a [4Fe-4S]2+ cluster + 2 S-Adenosyl-L-methionine + 2 Reduced [2Fe-2S] ferredoxin + 8 H+ <=> Enzyme N6-(dihydrolipoyl)lysine + [Fe-S] cluster scaffold protein + 2 Hydrogen sulfide + 4 Fe2+ + 2 L-Methionine + 2 5'-Deoxyadenosine + 2 Oxidized [2Fe-2S] ferredoxin (R12423, EC 2.8.1.8). Catalysed by lipoyl synthase: Las (117239888).
(3) From the substrate of step 1: Octanoyl-[acp] => [Glycine cleavage system H]-N6-octanoyl-L-lysine. Reaction R12428. No gene is listed for this step.
(4) [Glycine cleavage system H]-N6-octanoyl-L-lysine => Dihydrolipoylprotein. [Glycine cleavage system H]-N6-octanoyl-L-lysine + [Fe-S] cluster scaffold protein carrying a [4Fe-4S]2+ cluster + 2 S-Adenosyl-L-methionine + 2 Reduced [2Fe-2S] ferredoxin + 8 H+ <=> Dihydrolipoylprotein + [Fe-S] cluster scaffold protein + 2 Hydrogen sulfide + 4 Fe2+ + 2 L-Methionine + 2 5'-Deoxyadenosine + 2 Oxidized [2Fe-2S] ferredoxin (R12424, EC 2.8.1.8). Catalysed by lipoyl synthase: Las.

## Further reactions
  L-Glutamate => L-Glutamyl-tRNA(Glu). tRNA(Glu) + L-Glutamate + ATP <=> L-Glutamyl-tRNA(Glu) + Diphosphate + AMP (R05578, EC 6.1.1.17). Catalysed by glutamyl-tRNA synthetase: GluRS-m (117237126); bifunctional glutamyl/prolyl-tRNA synthetase: GluProRS (117238507).
  Malonyl-[acp] methyl ester => 3-Ketoglutaryl-[acp] methyl ester. Malonyl-[acp] methyl ester + Malonyl-[acyl-carrier protein] <=> 3-Ketoglutaryl-[acp] methyl ester + CO2 + Acyl-carrier protein (R10115, EC 2.3.1.179). Catalysed by 3-oxoacyl-[acyl-carrier-protein] synthase II: 117239692.
  Glutaryl-[acp] methyl ester => 3-Ketopimeloyl-[acp] methyl ester. Glutaryl-[acp] methyl ester + Malonyl-[acyl-carrier protein] <=> 3-Ketopimeloyl-[acp] methyl ester + CO2 + Acyl-carrier protein (R10119, EC 2.3.1.179). Catalysed by 3-oxoacyl-[acyl-carrier-protein] synthase II: 117239692.
  Riboflavin => FMN. ATP + Riboflavin <=> ADP + FMN (R00549, EC 2.7.1.26). Catalysed by riboflavin kinase: Rfk (117233659).
  FMN => FAD. ATP + FMN <=> Diphosphate + FAD (R00161, EC 2.7.7.2). Catalysed by FAD synthetase: 117233696, 117236261.
  5-Methoxy-2-methyl-3-(all-trans-polyprenyl)benzene-1,4-diol => 3-Demethylubiquinol. 5-Methoxy-2-methyl-3-(all-trans-polyprenyl)benzene-1,4-diol + Reduced acceptor + Oxygen <=> 3-Demethylubiquinol + Acceptor + H2O (R12067, EC 1.14.99.60). Catalysed by 3-demethoxyubiquinol 3-hydroxylase: Coq7.
  Cob(II)yrinate a,c diamide => Adenosyl cobyrinate a,c diamide. 2 ATP + 2 Cob(II)yrinate a,c diamide + [Reduced NADPH---hemoprotein reductase] <=> 2 Triphosphate + 2 Adenosyl cobyrinate a,c diamide + [Oxidized NADPH---hemoprotein reductase] (R12184, EC 2.5.1.17). Catalysed by cob(I)alamin adenosyltransferase: 117238326.
  L-Tryptophan => L-Formylkynurenine. L-Tryptophan + Oxygen <=> L-Formylkynurenine (R00678, EC 1.13.11.11). Catalysed by tryptophan 2,3-dioxygenase: vermilion (117236722).
  L-Formylkynurenine => L-Kynurenine. L-Formylkynurenine + H2O <=> Formate + L-Kynurenine (R01959, EC 3.5.1.9). Catalysed by arylformamidase: KFase (117231909).
  L-Kynurenine => 3-Hydroxy-L-kynurenine. L-Kynurenine + Oxygen + NADPH + H+ <=> 3-Hydroxy-L-kynurenine + NADP+ + H2O (R01960, EC 1.14.13.9). Catalysed by kynurenine 3-monooxygenase: cn (117240346).
  Deamino-NAD+ => NAD+. ATP + Deamino-NAD+ + L-Glutamine + H2O <=> AMP + Diphosphate + NAD+ + L-Glutamate (R00257, EC 6.3.5.1). Catalysed by NAD+ synthase (glutamine-hydrolysing): Nadsyn (117238577).
  D-Fructose 6-phosphate => D-Mannose 6-phosphate. D-Mannose 6-phosphate <=> D-Fructose 6-phosphate (R00772, EC 5.3.1.8). Catalysed by mannose-6-phosphate isomerase: Mpi (117233702).
  D-Mannose 6-phosphate <=> D-Mannose 1-phosphate (R01818, EC 5.4.2.8). Catalysed by phosphomannomutase: Pmm2 (117231391).
  D-Mannose 1-phosphate => GDP-mannose. GTP + D-Mannose 1-phosphate <=> Diphosphate + GDP-mannose (R00885, EC 2.7.7.13). Catalysed by mannose-1-phosphate guanylyltransferase: Gmppb (117231277), Gmppa (117243017).
  Dihydropteroate => Dihydrofolate. ATP + Dihydropteroate + L-Glutamate <=> ADP + Orthophosphate + Dihydrofolate (R02237, EC 6.3.2.17). Catalysed by folylpolyglutamate synthase: Fpgs1 (117243266).
  Dihydrofolate <=> Tetrahydrofolate. Tetrahydrofolate + NAD+ <=> Dihydrofolate + NADH + H+ (R00936, EC 1.5.1.3). Catalysed by dihydrofolate reductase: Dhfr (117231717).
  Dihydrofolate <=> Tetrahydrofolate. Tetrahydrofolate + NADP+ <=> Dihydrofolate + NADPH + H+ (R00939, EC 1.5.1.3). Catalysed by dihydrofolate reductase: Dhfr.
  2-Oxo-3-hydroxy-4-phosphobutanoate <=> O-Phospho-4-hydroxy-L-threonine. O-Phospho-4-hydroxy-L-threonine + 2-Oxoglutarate <=> 2-Oxo-3-hydroxy-4-phosphobutanoate + L-Glutamate (R05085, EC 2.6.1.52). Catalysed by phosphoserine aminotransferase: 117232382.
  Pyridoxine phosphate => Pyridoxal phosphate. Pyridoxine phosphate + Oxygen <=> Hydrogen peroxide + Pyridoxal phosphate (R00278, EC 1.4.3.5). Catalysed by pyridoxamine 5'-phosphate oxidase: 117235120, 117237946.
  Thiamin monophosphate => Thiamine. Thiamin monophosphate + H2O <=> Thiamine + Orthophosphate (R02135, EC 3.1.3.1). Catalysed by alkaline phosphatase: 117232169, 117237764, 117243409.
  Thiamine => Thiamin diphosphate. ATP + Thiamine <=> AMP + Thiamin diphosphate (R00619, EC 2.7.6.2). Catalysed by thiamine pyrophosphokinase: 117236060.
  L-Valine <=> 3-Methyl-2-oxobutanoic acid. L-Valine + 2-Oxoglutarate <=> 3-Methyl-2-oxobutanoic acid + L-Glutamate (R01214, EC 2.6.1.42). Catalysed by branched-chain amino acid aminotransferase: Bcat (117233318).
  3-Aminopropanal => beta-Alanine. 3-Aminopropanal + NAD+ + H2O <=> beta-Alanine + NADH + H+ (R00904, EC 1.2.1.3). Catalysed by aldehyde dehydrogenase (NAD+): Aldh (117240084), 117242272.
  Dihydrolipoylprotein => Enzyme N6-(dihydrolipoyl)lysine. Dihydrolipoylprotein + Lipoyl-carrier protein E2 <=> Glycine cleavage system H + Enzyme N6-(dihydrolipoyl)lysine (R12432, EC 2.3.1.204). Catalysed by lipoyltransferase 1: Lipt1.
  7,8-Dihydroneopterin 3'-triphosphate => 7,8-Dihydroneopterin. 7,8-Dihydroneopterin 3'-triphosphate + 3 H2O <=> 7,8-Dihydroneopterin + 3 Orthophosphate (R04620, EC 3.1.3.1). Catalysed by alkaline phosphatase: 117232169, 117237764, 117243409.
  Phylloquinol => Vitamin K1 epoxide. Gla protein + Vitamin K1 epoxide + H2O <=> Gla protein precursor + Phylloquinol + CO2 + Oxygen (R05144, EC 4.1.1.90). Catalysed by vitamin K-dependent gamma-carboxylase: GC (117236017).
  Vitamin K1 epoxide => Phylloquinone. Phylloquinone + Oxidized dithiothreitol + H2O <=> Vitamin K1 epoxide + Dithiothreitol (R03511, EC 1.17.4.4). Catalysed by vitamin-K-epoxide reductase (warfarin-sensitive): Vkor (117237317).
  Heme => Heme O. Heme + H2O + trans,trans-Farnesyl diphosphate <=> Heme O + Diphosphate (R07411, EC 2.5.1.141). Catalysed by heme o synthase: Cox10 (117236073).
  Heme O => Heme A. Heme O + H2O + 2 Acceptor <=> Heme A + 2 Reduced acceptor (R07412, EC 1.17.99.9). Catalysed by heme a synthase: 117230788.
  7,8-Dihydroneopterin 3'-triphosphate => 6-Pyruvoyltetrahydropterin. 7,8-Dihydroneopterin 3'-triphosphate <=> 6-Pyruvoyltetrahydropterin + Triphosphate (R04286, EC 4.2.3.12). Catalysed by 6-pyruvoyltetrahydropterin/6-carboxytetrahydropterin synthase: purple (117239621).
  6-Pyruvoyltetrahydropterin => Tetrahydrobiopterin. Tetrahydrobiopterin + 2 NADP+ <=> 6-Pyruvoyltetrahydropterin + 2 NADPH + 2 H+ (R08208, EC 1.1.1.153). Catalysed by sepiapterin reductase: Sptr (117241643).
  Menaquinol => 2,3-Epoxymenaquinone. 2,3-Epoxymenaquinone + Gla protein + H2O <=> Menaquinol + Gla protein precursor + CO2 + Oxygen (R09991, EC 4.1.1.90). Catalysed by vitamin K-dependent gamma-carboxylase: GC.
  2,3-Epoxymenaquinone => Menaquinone. 2,3-Epoxymenaquinone + Dithiothreitol <=> Menaquinone + Oxidized dithiothreitol + H2O (R09992, EC 1.17.4.4). Catalysed by vitamin-K-epoxide reductase (warfarin-sensitive): Vkor.
  NAD+ => NADP+. ATP + NAD+ <=> ADP + NADP+ (R00104, EC 2.7.1.23). Catalysed by NAD+ kinase: 117234363, 117235821, 117243360.
  Dihydrofolate <=> Folate. Dihydrofolate + NAD+ <=> Folate + NADH + H+ (R02235, EC 1.5.1.3). Catalysed by dihydrofolate reductase: Dhfr.
  Folate => Tetrahydrofolate. Tetrahydrofolate + 2 NAD+ <=> Folate + 2 NADH + 2 H+ (R00937, EC 1.5.1.3). Catalysed by dihydrofolate reductase: Dhfr.
  Tetrahydrofolate <=> THF-L-glutamate. ATP + Tetrahydrofolate + L-Glutamate <=> ADP + Orthophosphate + THF-L-glutamate (R00942, EC 6.3.2.17). Catalysed by folylpolyglutamate synthase: Fpgs1.
  Folate => Tetrahydrofolate. Tetrahydrofolate + 2 NADP+ <=> Folate + 2 NADPH + 2 H+ (R00940, EC 1.5.1.3). Catalysed by dihydrofolate reductase: Dhfr.
  Dihydrofolate <=> Folate. Dihydrofolate + NADP+ <=> Folate + NADPH + H+ (R02236, EC 1.5.1.3). Catalysed by dihydrofolate reductase: Dhfr.
  Enzyme N6-(dihydrolipoyl)lysine <=> Enzyme N6-(lipoyl)lysine. Enzyme N6-(dihydrolipoyl)lysine + NAD+ <=> Enzyme N6-(lipoyl)lysine + NADH + H+ (R07618, EC 1.8.1.4). Catalysed by dihydrolipoyl dehydrogenase: 117241790.
  Pyridoxal <=> Pyridoxal phosphate. Pyridoxal phosphate + H2O <=> Pyridoxal + Orthophosphate (R00173, EC 3.1.3.74). Catalysed by pyridoxal phosphate phosphatase PHOSPHO2: 117241976.
  Pyridoxal <=> Pyridoxal phosphate. ATP + Pyridoxal <=> ADP + Pyridoxal phosphate (R00174, EC 2.7.1.35). Catalysed by pyridoxine kinase: Pdxk (117234550).
  L-Methionine => S-Adenosyl-L-methionine. Orthophosphate + Diphosphate + S-Adenosyl-L-methionine <=> ATP + L-Methionine + H2O (R00177, EC 2.5.1.6). Catalysed by S-adenosylmethionine synthetase: Sam-S (117242186).
  Nicotinate => Nicotinate D-ribonucleotide. Nicotinate D-ribonucleotide + Diphosphate + ADP + Orthophosphate <=> Nicotinate + 5-Phospho-alpha-D-ribose 1-diphosphate + ATP + H2O + H+ (R01724, EC 6.3.4.21). Catalysed by nicotinate phosphoribosyltransferase: Naprt (117230233).
  Cob(I)alamin => Cobamide coenzyme. ATP + Cob(I)alamin <=> Triphosphate + Cobamide coenzyme (R01492, EC 2.5.1.17). Catalysed by cob(I)alamin adenosyltransferase: 117238326.
  Pyridoxine <=> Pyridoxine phosphate. ATP + Pyridoxine <=> ADP + Pyridoxine phosphate (R01909, EC 2.7.1.35). Catalysed by pyridoxine kinase: Pdxk.
  Pyridoxine <=> Pyridoxine phosphate. Pyridoxine + Orthophosphate <=> Pyridoxine phosphate + H2O (R01911, EC 3.1.3.74). Catalysed by pyridoxal phosphate phosphatase PHOSPHO2: 117241976.
  Retinol <=> Retinal. Retinol + NAD+ <=> Retinal + NADH + H+ (R02124, EC 1.1.1.105). Catalysed by all-trans-retinol dehydrogenase (NAD+): firl (117234052), Ldsdh1 (117237373), 117242232, 117242235.
  3-(4-Hydroxyphenyl)pyruvate => Homogentisate. 3-(4-Hydroxyphenyl)pyruvate + Oxygen <=> Homogentisate + CO2 (R02521, EC 1.13.11.27). Catalysed by 4-hydroxyphenylpyruvate dioxygenase: Hpd (117239655).
  L-Cysteine => [Enzyme]-S-sulfanylcysteine. [Enzyme]-cysteine + L-Cysteine <=> [Enzyme]-S-sulfanylcysteine + L-Alanine (R07460, EC 2.8.1.7). Catalysed by cysteine desulfurase: Nfs1 (117231589).
  Retinol <=> Retinal. Retinol + NADP+ <=> Retinal + NADPH + H+ (R08379, EC 1.1.1.300). Catalysed by retinol dehydrogenase 12: 117232418, 117237906; retinol dehydrogenase 13: 117232548.
  7,8-Dihydrobiopterin => Tetrahydrobiopterin. Tetrahydrobiopterin + NADP+ <=> 7,8-Dihydrobiopterin + NADPH + H+ (R11765, EC 1.5.1.3). Catalysed by dihydrofolate reductase: Dhfr.
  THF-polyglutamate <=> THF-polyglutamate. ATP + THF-polyglutamate(n) + L-Glutamate <=> ADP + Orthophosphate + THF-polyglutamate(n+1) (R04241, EC 6.3.2.17). Catalysed by folylpolyglutamate synthase: Fpgs1.
  THF-polyglutamate => Tetrahydrofolate. THF-polyglutamate + (n-1) H2O <=> Tetrahydrofolate + (n-1) L-Glutamate (R04242, EC 3.4.19.9). Catalysed by gamma-glutamyl hydrolase: 117231476.

## Modules complete in this genome
  Ubiquinone biosynthesis, eukaryotes, 4-hydroxybenzoate + polyprenyl-PP => ubiquinone (M00128)
  Adenine ribonucleotide biosynthesis, IMP => ADP,ATP (M00049)
  Pyrimidine ribonucleotide biosynthesis, UMP => UDP/UTP,CDP/CTP (M00052)
  C1-unit interconversion, eukaryotes (M00141)
  Glutathione biosynthesis, glutamate => glutathione (M00118)
  Coenzyme A biosynthesis, pantothenate => CoA (M00120)
  Heme biosynthesis, animals and fungi, glycine => heme (M00868)
  Molybdenum cofactor biosynthesis, GTP => molybdenum cofactor (M00880)
